KBase model GCF_000006785.2: Ubiquinone and other terpenoid-quinone biosynthesis
Organism: Streptococcus pyogenes M1 GAS
11 reactions and 1 gene.
The model file names no subsystems; reactions are grouped by the subsystem or pathway that their identifiers have in BiGG, VMH, KEGG or MetaCyc, so a group may be only a fragment of its pathway.

- 2-Oxoglutarate + L-Tyrosine <-> L-Glutamate + p-hydroxyphenylpyruvate in the cytosol. L-Tyrosine:2-oxoglutarate aminotransferase (EC 2.6.1.1, 2.6.1.5, 2.6.1.57), encoded by SPy_0650.
- S-Adenosyl-L-methionine + 2-Octaprenyl-6-hydroxyphenol -> S-Adenosyl-homocysteine + H+ + 2-Octaprenyl-6-methoxyphenol in the cytosol. S-adenosyl-L-methionine:3-(all-trans-octaprenyl)benzene-1,2-diol 2-O-methyltransferase (EC 2.1.1.222), no gene assigned.
- Chorismate -> Isochorismate in the cytosol. Chorismate hydroxymutase (EC 5.4.4.2, 5.4.99.6), no gene assigned.
- S-Adenosyl-L-methionine + 2-Octaprenyl-6-methoxy-1,4-benzoquinone -> S-Adenosyl-homocysteine + H+ + 2-Octaprenyl-3-methyl-6-methoxy-1,4-benzoquinone in the cytosol. rxn03397_c0 (EC 2.1.1.201), no gene assigned.
- NADPH + O2 + H+ + 2-Octaprenyl-3-methyl-6-methoxy-1,4-benzoquinone -> H2O + NADP + 2-Octaprenyl-3-methyl-5-hydroxy-6-methoxy-1,4-benzoquinone in the cytosol. 2-Octaprenyl-3-methyl-6-methoxy-1,4-benzoquinone ,NADPH2:oxygen oxidoreductase (EC 1.14.13.-), no gene assigned.
- S-Adenosyl-L-methionine + 2-Octaprenyl-3-methyl-5-hydroxy-6-methoxy-1,4-benzoquinone -> S-Adenosyl-homocysteine + H+ + Ubiquinone-8 in the cytosol. 3-demethylubiquinone-9 3-o-methyltransferase (EC 2.1.1.64), no gene assigned.
- SHCHC -> H2O + Succinylbenzoate in the cytosol. (1R,6R)-6-hydroxy-2-succinylcyclohexa-2,4-diene-1-carboxylate hydrolyase (2-succinylbenzoate-forming) (EC 4.2.1.113), no gene assigned.
- ATP + CoA + Succinylbenzoate -> PPi + AMP + H+ + Succinylbenzoyl-CoA in the cytosol. O-Succinylbenzoate:CoA ligase (AMP-forming) (EC 6.2.1.26), no gene assigned.
- Succinylbenzoyl-CoA -> CoA + 1-4-Dihydroxy-2-naphthoate in the cytosol. O-Succinylbenzoyl-CoA 1,4-dihydroxy-2-naphthoate-lyase (EC 4.1.3.36), no gene assigned.
- 4-Hydroxybenzoate + Farnesylfarnesylgeraniol -> PPi + H+ + 3-Octaprenyl-4-hydroxybenzoate in the cytosol. all-trans-octaprenyl-diphosphate:4-hydroxybenzoate 3-octaprenyltransferase (EC 2.5.1.-, 2.5.1.39), no gene assigned.
- H+ + 3-Octaprenyl-4-hydroxybenzoate -> CO2 + 2-Octaprenylphenol in the cytosol. 3-octaprenyl-4-hydroxybenzoate carboxy-lyase (EC 4.1.1.-), no gene assigned.